Pathway: Methane metabolism - Paenibacillus polymyxa SC2
KEGG pathway ppm00680
Organism: Paenibacillus polymyxa SC2 (Prokaryotes > Bacteria > Bacilli > Paenibacillus)
The steps and any description are KEGG's general ones. This genome's genes are matched to them by orthology.
Class: Metabolism > Energy metabolism

Methane is metabolized principally by methanotrophs and methanogens in the global carbon cycle. Methanotrophs consume methane as the only source of carbon, while methanogens produce methane as a metabolic byproduct. Methylotrophs, which are microorganisms that can obtain energy for growth by oxidizing one-carbon compounds, such as methanol and methane, are situated between methanotrophs and methanogens. Methanogens can obtain energy for growth by converting a limited number of substrates to methane under anaerobic conditions. Three types of methanogenic pathways are known: CO2 to methane, methanol to methane, and acetate to methane. Methanogens use 2-mercaptoethanesulfonate (CoM; coenzyme M) as the terminal methyl carrier in methanogenesis and have four enzymes for CoM biosynthesis. Coenzyme B-Coenzyme M heterodisulfide reductase (Hdr), requiring for the final reaction steps of methanogenic pathway, is divided into two types: cytoplasmic HdrABC in most methanogens and membrane-bound HdrED in Methanosarcina species. In methanotrophs and methyltrophs methane is oxidized to form formaldehyde, which is at the diverging point for further oxidation to CO2 for energy source and assimilation for biosynthesis. There are three pathways that convert formaldehyde to C2 or C3 compounds: serine pathway, ribulose monophosphate pathway, and xylulose monophosphate pathway. The first two pathways are found in prokaryotes and the third is found in yeast. As a special case of methylotrophs, various amines can be used as carbon sources in trimethylamine metabolism.

Formaldehyde assimilation, ribulose monophosphate pathway (module M00345, complete in this genome)
(1) D-Ribulose 5-phosphate + Formaldehyde <=> D-arabino-Hex-3-ulose 6-phosphate (R05338, EC 4.1.2.43). Catalysed by 3-hexulose-6-phosphate synthase: hxlA (PPSC2_24305).
(2) D-arabino-Hex-3-ulose 6-phosphate <=> D-Fructose 6-phosphate (R05339, EC 5.3.1.27). Catalysed by 6-phospho-3-hexuloisomerase: hxlB (PPSC2_24310).
(3) D-Fructose 6-phosphate => D-Fructose 1,6-bisphosphate. ATP + D-Fructose 6-phosphate <=> ADP + D-Fructose 1,6-bisphosphate (R00756, EC 2.7.1.11). Catalysed by 6-phosphofructokinase 1: pfk (PPSC2_08950).
(4) D-Fructose 1,6-bisphosphate <=> D-Glyceraldehyde 3-phosphate. D-Fructose 1,6-bisphosphate <=> Glycerone phosphate + D-Glyceraldehyde 3-phosphate (R01068, EC 4.1.2.13). Catalysed by fructose-bisphosphate aldolase, class II: fbaA (PPSC2_00695).

Serine biosynthesis, glycerate-3P => serine (module M00020, complete in this genome)
(1) 3-Phospho-D-glycerate => 3-Phosphonooxypyruvate. 3-Phospho-D-glycerate + NAD+ <=> 3-Phosphonooxypyruvate + NADH + H+ (R01513, EC 1.1.1.95). Catalysed by D-3-phosphoglycerate dehydrogenase / 2-oxoglutarate reductase: serA3 (PPSC2_14770).
(2) 3-Phosphonooxypyruvate => O-Phospho-L-serine. O-Phospho-L-serine + 2-Oxoglutarate <=> 3-Phosphonooxypyruvate + L-Glutamate (R04173, EC 2.6.1.52). Catalysed by phosphoserine aminotransferase: serC (PPSC2_07330).
(3) O-Phospho-L-serine => L-Serine. O-Phospho-L-serine + H2O <=> L-Serine + Orthophosphate (R00582, EC 3.1.3.3). Catalysed by phosphoserine phosphatase: ysaA (PPSC2_13710).

Further reactions
* Glycine => L-Serine. 5,10-Methylenetetrahydrofolate + Glycine + H2O <=> Tetrahydrofolate + L-Serine (R00945, EC 2.1.2.1). Catalysed by glycine hydroxymethyltransferase: glyA (PPSC2_23315).
* 2-Phospho-D-glycerate <=> Phosphoenolpyruvate. 2-Phospho-D-glycerate <=> Phosphoenolpyruvate + H2O (R00658, EC 4.2.1.11). Catalysed by enolase 1/2/3: eno (PPSC2_00970).
* Phosphoenolpyruvate => Oxaloacetate. Orthophosphate + Oxaloacetate <=> H2O + Phosphoenolpyruvate + CO2 (R00345, EC 4.1.1.31). Catalysed by phosphoenolpyruvate carboxylase: pepC (PPSC2_22145).
* Oxaloacetate => (S)-Malate. (S)-Malate + NAD+ <=> Oxaloacetate + NADH + H+ (R00342, EC 1.1.1.37). Catalysed by malate dehydrogenase: mdh (PPSC2_08310).
* Acetate <=> Acetyl phosphate. ATP + Acetate <=> ADP + Acetyl phosphate (R00315, EC 2.7.2.1). Catalysed by acetate kinase: ackA (PPSC2_14375).
* Acetate <=> Acetyl-CoA. ATP + Acetate + CoA <=> AMP + Diphosphate + Acetyl-CoA (R00235, EC 6.2.1.1). Catalysed by acetyl-CoA synthetase: acsA1 (PPSC2_11910), acsA3 (PPSC2_15605).
* (2R)-3-Sulfolactate => 3-Sulfopyruvate. (2R)-3-Sulfolactate + NAD+ <=> 3-Sulfopyruvate + NADH + H+ (R07136, EC 1.1.1.37). Catalysed by malate dehydrogenase: mdh.
* D-Fructose 1,6-bisphosphate => D-Fructose 6-phosphate. D-Fructose 1,6-bisphosphate + H2O <=> D-Fructose 6-phosphate + Orthophosphate (R00762, EC 3.1.3.11). Catalysed by fructose-1,6-bisphosphatase II: fbp (PPSC2_11380).
* L-Serine => 5,10-Methylenetetrahydromethanopterin. L-Serine + 5,6,7,8-Tetrahydromethanopterin <=> 5,10-Methylenetetrahydromethanopterin + Glycine + H2O (R09099, EC 2.1.2.1). Catalysed by glycine hydroxymethyltransferase: glyA.
* 2-Phospho-D-glycerate <=> 3-Phospho-D-glycerate (R01518, EC 5.4.2.11, 5.4.2.12). Catalysed by 2,3-bisphosphoglycerate-dependent phosphoglycerate mutase: gpmA1 (PPSC2_00570), gpmA3 (PPSC2_24275), pgm3 (PPSC2_25135); 2,3-bisphosphoglycerate-independent phosphoglycerate mutase: pgm1 (PPSC2_00965).
* Formate => CO2. Formate + NAD+ <=> H+ + CO2 + NADH (R00519, EC 1.17.1.9). Catalysed by formate dehydrogenase major subunit: yjgC (PPSC2_17380).
* CO2 => Formate. CO2 + Hydrogen <=> Formate (R12754, EC 1.17.98.5). Catalysed by formate dehydrogenase (hydrogenase) / hydrogen-dependent carbon dioxide reductase: fdhF (PPSC2_14235); iron hydrogenase HydA2: hydA (PPSC2_14245); FeS-containing electron transfer protein: yqfT (PPSC2_14240), hydN (PPSC2_14250).
* Acetyl-CoA => Pyruvate. 2 Reduced ferredoxin + Acetyl-CoA + CO2 + 2 H+ <=> 2 Oxidized ferredoxin + Pyruvate + CoA (R01196, EC 1.2.7.1). Catalysed by pyruvate ferredoxin oxidoreductase alpha subunit: porA (PPSC2_14850); pyruvate ferredoxin oxidoreductase gamma subunit: porG (PPSC2_14855).
* S-(Hydroxymethyl)glutathione => S-Formylglutathione. S-(Hydroxymethyl)glutathione + NAD+ <=> S-Formylglutathione + NADH + H+ (R06983, EC 1.1.1.284). Catalysed by S-(hydroxymethyl)glutathione dehydrogenase / alcohol dehydrogenase: adhB3 (PPSC2_24890).

Modules complete in this genome
* Serine biosynthesis, glycerate-3P => serine (M00020)
* Formaldehyde assimilation, ribulose monophosphate pathway (M00345)
